SRR9222289.asm1 (Gibbons-Lab/2021_microbiome_course_data): Exchange and demand reactions
Organism: an organism or community that the file does not name
258 reactions.

Boundary reactions, cytosol, leaves the system: S-Adenosyl-4-methylthio-2-oxobutanoate; Lipoate (protein bound); Siroheme.

Boundary reactions, extracellular space, both ways: 1,4-alpha-D-glucan; 2,5-diketo-D-gluconate; 2-Aminoethylphosphonate; 2-Dehydro-D-gluconate; N 2 methyl 3 5 dinitrophenyl 4 methyl 3 5 dinitroaniline; 2 methyl butanoic acid; 2 methylpropanoic acid; 2-Phosphoglycolate; N N bis 3 5 dinitrotolyl amine; 3 AMP; 3 CMP; Guanosine 3 phosphate; 3-Methylbutanoic acid; 3 methylbutanoic acid; 3 UMP; 4-Aminobutanoate; 4-Amino-5-hydroxymethyl-2-methylpyrimidine; 4-Hydroxy-benzyl alcohol; 4-Hydroxybenzoate; Trans 4 Hydroxy L proline; 4 Oxopentanoate; 5-Aminopentanoate; 5'-deoxyribose; 5-Methylthio-D-ribose; L-alanine-D-glutamate-meso-2,6-diaminoheptanedioate-D-alanine; L-alanine-D-glutamate-meso-2,6-diaminoheptanedioate; L-alanine-L-glutamate; Alpha L Arabinan; L-Cysteate; 3 hydroxyheptanoic acid; 3 Hydroxy 7 phenylheptanoic acid; 3 Hydroxy 6 phenylhexanoic acid; 3 Hydroxy 8 phenyloctanoic acid; 3 Hydroxy 5 phenylpentanoic acic; 3 Hydroxypentanoic acid; 4-aminobenzoate-glutamate; L Arabinitol; Acetaldehyde; N-Acetyl-D-glucosamine 1-phosphate; N-Acetyl-D-glucosamine; N-Acetyl-L-glutamate; N-Acetylneuraminate; R Acetoin; Adenine; Adenosine; D-Alanine; L-Alanine; D-Alanyl-D-alanine; Alginate 5 units of D mannuronate completelly acetylated; D-Allose; D Arabinose; L-Arabinose; L-Arginine; L-Asparagine; Arsenite; Arsenate; L-Aspartate; Biotin; Butyrate (n-C4:0); Benzoate; Calcium; L-Carnosine; Cellobiose; Choline; Choline sulfate; Chsterol c; Citrate; Chloride; Carboxymycobactin T (R=8 carbon, final carbon is carboxyl group); CO2; Carbon monoxide; Co2+; L-Carnitine; Copper; L-Cysteine; Cytidine; 2,3-dihydroxybenzoate; Deoxyadenosine; Decanoate (n-C10:0); Deoxycytidine; Deoxyguanosine; Deoxyinosine; Deoxyribose; Deoxyuridine; 1-deoxy-D-xylulose; Enterochelin; Ethanolamine; Formaldehyde; Fe2+; Iron (Fe3+); Fe(III)dicitrate; 2-3-dihydroxybenzoylserine trimer-Fe-III; Ferrypyoverdine P putida KT2440 specific; Fe-enterobactin; Folate; D-Fructose; L-Fucose; Fumarate; D-Glucose 1-phosphate; Sn-Glycero-3-phosphoethanolamine; Beta D-Galactose; D-Galactose; D-Galactarate; D Galactarate; Galactomannan(n=4 repeat units mannose, alpha-1,4 man); Galactomannan(n=6 repeat units mannose, alpha-1,4 man); Galactitol; D-Galacturonate; D-Glucose; Glucomannan (n=4 repeat units, glc beta-1,4 man); Glucomannan (n=6 repeat units, glc beta-1,4 man); D Gluconate; D-Glucuronate; L-Glutamine; L-Glutamate; Beta-1,3/1,4-glucan (Barley, n=4, Glc beta1->3,4 Glc); Beta-1,3/1,4-glucan (Barley, n=6, Glc beta1->3,4 Glc); Glycine; Glycine betaine; Glycerol 2-phosphate; Glycolate; Guanosine; Reduced glutathione; Guanine; Hydrogen; Hydrogen peroxide; H2O; Hydrogen sulfide; H+; Hydroxylamine; Bicarbonate; 3-[(3aS,4S,5R,7aS)-5-hydroxy-7a-methyl-1-oxo-octahydro-1H-indene-4-carboxylate; L-Histidine; Heptanoate; Hexanoate (n-C6:0); Hypoxanthine; Isobutanol; Indole 3 acetaldehyde; L-Isoleucine; Indole 3 acetate; Indole; Myo-Inositol; Inosine; Iron bound extracellular staphyloferrin A; Iron bound extracellular staphyloferrin B; Isovalerate; Potassium; L-Lactate; Lactose; L-Leucine.

Boundary reactions, extracellular space, both ways: Lipoate; Laminaribiose; L-Lysine; L-Lyxose; M-Xylene; D-Malate; L-Malate; Maltose; D-Mannose; Mannobiose (beta-1,4); Mannotriose (beta-1,4); Mannotetraose; Methanol; D-Methionine; L-Methionine; L methionine R oxide; L Methionine S oxide; L-methionine-R-sulfoxide; L-Methionine Sulfoxide; Magnesium; Manganese; Molybdate; Methanesulfonate; Nitrogen; Nicotinate; Nicotinamide; Ammonium; Nitrite; Nitrate; Nitric oxide; O2; Octadecenoate (n-C18:1); Octanoate (n-C8:0); Ornithine; Oxalate; P-methyltoluene; Phenylacetaldehyde; Phenylethyl alcohol; Phenethylamine; L-Phenylalanine; 7 Phenylheptanoic acid; 6 Phenylhexanoic acid; Protoheme; 8 Phenyloctanoic acid; 5 phenylvaleric acid; Phosphate; Pimelate; Diphosphate; L-Proline; L-Prolinylglycine; O-Phospho-L-serine; Pentanoate; Putrescine; Pyoverdine P putida specific; Alpha-D-Ribose 5-phosphate; Raffinose; D-Ribose; Riboflavin C17H20N4O6; L-Rhamnose; Sulfur; Salicylate; Salmochelin-S2-Fe-III; Salmochelin-S4; Salmochelin-S4-Fe-III; Salmochelin-SX; D-Sorbitol; Selenate; D-Serine; L-Serine; Siroheme; Selenite; Sulfite; Sulfate; Spermidine; Staphyloferrin A; Staphyloferrin B; Succinate; Sucrose; D-tartrate; Taurine; Thiamin; L-Threonine; L-Threonine O-3-phosphate; Thymine; Thymidine; 2 4 6 Trinitrotoluene; Toluene; Trehalose; L-Tryptophan; Thiosulfate; L-Tyrosine; Undecaprenyl diphosphate; Undecaprenyl phosphate; UMP; Uracil; Urate; Urea; Uridine; L-Valine; Xanthine; Xylotriose; D-Xylose; Xylan (4 backbone units, 1 glcur side chain); Xylobiose; Zinc.